645463.57.PATRIC.KEGGprot.bhi (csbl/cdifficile_diet_interactions): Arginine and proline metabolism
Organism: an organism or community that the file does not name
23 reactions and 45 genes.
The model file names no subsystems; reactions are grouped by the subsystem or pathway that their identifiers have in BiGG, VMH, KEGG or MetaCyc, so a group may be only a fragment of its pathway.
Gene identifiers with a prefix, such as toc:Toce_1683, appear to be sequence matches in KEGG and can belong to other species.

- (R)-Lipoic acid + 5-Aminopentanoate <-> D-Proline + Dihydrolipoate in the cytosol. 5-Aminopentanoate:lipoate oxidoreductase (cyclizing) (EC 1.21.4.1), encoded by toc:Toce_1683 or aft:BBF96_15365 or ccha:ELD05_12230 or cdf:CD630_32440 or btp:D805_1400 or toc:Toce_1679 or cdc:CD196_0399 or deu:DBW_0111 or cdf:CD630_32410.
- 4-Guanidinobutanamide + H2O -> 4-Guanidinobutanoate + NH3 in the cytosol. 4-Guanidinobutanamide amidohydrolase (EC 3.5.1.4), encoded by fbt:D770_25305 or lagg:B0E33_10030 or vei:Veis_0353.
- Creatinine + H2O + H+ <-> N-Methylhydantoin + NH3 in the cytosol. Creatinine iminohydrolase (EC 3.5.4.1, 3.5.4.21), encoded by loki:Lokiarch_40350.
- 2 H2O + ATP + N-Methylhydantoin -> N-Carbamoylsarcosine + ADP + Phosphate + 2 H+ in the cytosol. N-Methylimidazolidine-2,4-dione amidohydrolase (ATP-hydrolysing) (EC 3.5.2.14), encoded by erf:FIU90_14340.
- N4-Acetylaminobutanal + H2O + NAD <-> 4-Acetamidobutanoate + NADH + 2 H+ in the cytosol. N4-Acetylaminobutanal:NAD+ oxidoreductase (EC 1.2.1.3), encoded by cdc:CD196_2070.
- 4-Aminobutanal + H2O + NADP <-> GABA + NADPH + 2 H+ in the cytosol. 4-Aminobutyraldehyde:NAD+ oxidoreductase (EC 1.2.1.3), encoded by cdc:CD196_2070.
- Allophanate + H2O + 3 H+ -> 2 CO2 + 2 NH3 in the cytosol. Urea-1-carboxylate amidohydrolase (EC 3.5.1.54), encoded by rle:pRL100433 or ndp:E2C04_14660.
- L-Arginine + ATP <-> Phosphoarginine + ADP + H+ in the cytosol. Atp:L-Arginine Nomega-Phosphotransferase (EC 2.7.3.3), encoded by nsa:Nitsa_0767.
- gamma-L-Glutamylputrescine + H2O + O2 -> gamma-glutamyl-gamma-butyraldehyde + NH3 + H2O2 in the cytosol. rxn05124 (EC 1.4.3.-, 1.4.3.M3), encoded by btt:HD73_0482 or bcoh:BC6307_06830.
- (2S,4R)-2-amino-4-hydroxypentanedioate + 2-Oxoglutarate <-> (2R)-2-hydroxy-4-oxopentanedioate + L-Glutamate in the cytosol. L-erythro-4-Hydroxyglutamate:2-oxoglutarate aminotransferase (EC 2.6.1.1, 2.6.1.23), encoded by cdf:CD630_01070 or cdf:CD630_13390 or pdc:CDIF630_03092.
- Acetyl-CoA + L-Glutamate -> N-Acetyl-L-glutamate + CoA + H+ in the cytosol. Amino-Acid N-Acetyltransferase (EC 2.3.1.1), encoded by dsy:DSY1415 or cdc:CD196_1903 or csr:Cspa_c42080 or mfz:AOB57_009545.
- N-Acetylornithine + L-Glutamate <-> Ornithine + N-Acetyl-L-glutamate in the cytosol. 2-N-acetyl-L-ornithine:L-glutamate N-acetyltransferase (EC 2.3.1.35), encoded by cdc:CD196_1903.
- Ornithine + H+ -> CO2 + Putrescine in the cytosol. Ornithine Decarboxylase (EC 4.1.1.17), encoded by nsh:GXM_10276.
- Putrescine + Acetyl-CoA -> N-Acetylputrescine + CoA + H+ in the cytosol. Acetyl-Coa:Putrescine N-Acetyltransferase (EC 2.3.1.57), encoded by fno:Fnod_1206 or cbe:Cbei_0012 or cdc:CD196_1072 or bmyc:DJ92_5606 or erd:G7062_03840.
- Ornithine + Carbamoylphosphate -> Citrulline + Phosphate + H+ in the cytosol. Carbamoyl-phosphate:L-ornithine carbamoyltransferase (EC 2.1.3.3), encoded by cdc:CD196_1900 or csci:HDCHBGLK_00892.
- N-Acetyl-L-citrulline + H2O <-> Acetate + Citrulline in the cytosol. N-acetyl-L-citrulline amidohydrolase (EC 3.5.1.16), encoded by cdc:CD196_0319.
- H2O + N-Acetylornithine <-> Acetate + Ornithine in the cytosol. 2-N-acetyl-L-ornithine amidohydrolase (EC 3.5.1.14, 3.5.1.16), encoded by cdc:CD196_0319.
- Ornithine -> L-Proline + NH3 in the cytosol. L-Ornithine Ammonia-Lyase (Cyclizing; L-Proline-Forming) (EC 4.3.1.12), encoded by cdc:CD196_0484.
- L-Proline + NADP <-> 1-Pyrroline-5-carboxylate + NADPH + 2 H+ in the cytosol. 1-pyrroline-5-carboxylate reductase (EC 1.5.1.2), encoded by cdc:CD196_3096 or tphg:FUT81_06700 or cdc:CD196_1368 or fpla:A4U99_07255.
- NAD + L-Proline <-> NADH + 2 H+ + 1-Pyrroline-5-carboxylate in the cytosol. 1-pyrroline-5-carboxylate reductase (EC 1.5.1.2), encoded by cdc:CD196_3096 or tphg:FUT81_06700 or cdc:CD196_1368 or fpla:A4U99_07255.
- L-Proline -> D-Proline in the cytosol. Proline Racemase (EC 5.1.1.4), encoded by apra:G3A50_21160 or cdf:CD630_32370.
- Agmatine + H2O -> Urea + Putrescine in the cytosol. Agmatinase (EC 3.5.3.11), encoded by cdf:CD630_08910.
- Creatinine + H2O <-> Creatine in the cytosol. Creatinine amidohydrolase (EC 3.5.2.10), encoded by crs:FQB35_12790.